Glutathione metabolism in Firmicutes bacterium CAG:124 (metagenomic species pangenome msp_0205)
Subsystem of Gut microbiome atlas model msp_0205, a genome-scale metabolic model of Firmicutes bacterium CAG:124 (metagenomic species pangenome msp_0205). It holds 8 reactions.
The model file names no subsystems; reactions are grouped by the subsystem or pathway that their identifiers have in BiGG, VMH, KEGG or MetaCyc, so a group may be only a fragment of its pathway.

1. Isocitrate:NADP+ oxidoreductase (decarboxylating) (rxn00198), EC 1.1.1.42
   NADP + Isocitrate => NADPH + CO2 + 2-Oxoglutarate  (cytosol)

2. S-adenosylmethioninamine:cadaverine 3-aminopropyltransferase (rxn12049), EC 2.5.1.16
   S-Adenosylmethioninamine + Cadaverine => H+ + 5-Methylthioadenosine + Aminopropylcadaverine  (cytosol)

3. glutathione:NADP+ oxidoreductase (rxn00086), EC 1.6.4.2, 1.8.1.7
   NADPH + H+ + Oxidized glutathione => NADP + 2 GSH  (cytosol)

4. Glutathione:hydrogen-peroxide oxidoreductase (rxn00205), EC 1.11.1.9
   H2O2 + 2 GSH => 2 H2O + Oxidized glutathione  (cytosol)

5. glutathione hydralase (periplasmic) (rxn00350), EC 2.3.2.2, 3.4.11.4
   H2O + GSH <=> L-Glutamate + Cys-Gly  (cytosol)

6. membrane alanyl aminopeptidase (rxn00650), EC 3.4.11.2, 3.4.11.1, 3.4.11.23, 3.4.13.3
   H2O + Cys-Gly <=> Glycine + L-Cysteine  (cytosol)

7. 2'-deoxyribonucleoside-diphosphate:tryparedoxin-disulfide (rxn12053), EC 1.17.4.1
   H2O + 2'-Deoxyribonucleoside diphosphate + Tryparedoxin disulfide => 2 H+ + Ribonucleoside diphosphate + Tryparedoxin  (cytosol)

8. 2'-deoxyribonucleoside-diphosphate:trypanothione-disulfide (rxn12054), EC 1.17.4.1
   TSH + Ribonucleoside diphosphate => H2O + TSST + 2'-Deoxyribonucleoside diphosphate  (cytosol)